Fluorobenzoate degradation - Rhodococcus sp. RDE2
KEGG pathway rhrd00364
Organism: Rhodococcus sp. RDE2 (Prokaryotes > Bacteria > Actinomycetota > Rhodococcus)
The steps and any description are KEGG's general ones. This genome's genes are matched to them by orthology.
Only part of this genome's gene assignments is listed here.
Class: Metabolism > Xenobiotics biodegradation and metabolism

## Reactions
* 2-Bromomaleylacetate => 2-Maleylacetate. 2-Bromomaleylacetate + NADH + H+ <=> 2-Maleylacetate + NAD+ + Bromide (R07781, EC 1.3.1.32). Catalysed by maleylacetate reductase: macA (RDE2_11030).
* 2-Fluorobenzoate => 2-Fluorocyclohexadiene-cis,cis-1,2-diol-1-carboxylate. 2-Fluorobenzoate + NADH + H+ + Oxygen <=> 2-Fluorocyclohexadiene-cis,cis-1,2-diol-1-carboxylate + NAD+ (R08100, EC 1.14.12.10). Catalysed by benzoate/toluate 1,2-dioxygenase subunit alpha: RDE2_47690; benzoate/toluate 1,2-dioxygenase subunit beta: RDE2_47700; benzoate/toluate 1,2-dioxygenase reductase component: RDE2_47710.
* 2-Fluorobenzoate => 6-Fluorocyclohexadiene-cis,cis-1,2-diol-1-carboxylate. 2-Fluorobenzoate + NADH + H+ + Oxygen <=> 6-Fluorocyclohexadiene-cis,cis-1,2-diol-1-carboxylate + NAD+ (R08101, EC 1.14.12.10). Catalysed by benzoate/toluate 1,2-dioxygenase subunit alpha: RDE2_47690; benzoate/toluate 1,2-dioxygenase subunit beta: RDE2_47700; benzoate/toluate 1,2-dioxygenase reductase component: RDE2_47710.
* 3-Fluorocatechol => 2-Fluoro-cis,cis-muconate. 3-Fluorocatechol + Oxygen <=> 2-Fluoro-cis,cis-muconate (R08114, EC 1.13.11.1). Catalysed by catechol 1,2-dioxygenase: RDE2_47600.
* 5-Fluoromuconolactone => 2-Maleylacetate. 5-Fluoromuconolactone + H2O <=> 2-Maleylacetate + Hydrofluoric acid (R08120, EC 3.1.1.45). Catalysed by carboxymethylenebutenolidase: RDE2_42990.
* 4-Fluorocatechol => 3-Fluoro-cis,cis-muconate. 4-Fluorocatechol + Oxygen <=> 3-Fluoro-cis,cis-muconate (R08115, EC 1.13.11.1). Catalysed by catechol 1,2-dioxygenase: RDE2_47600.
* 3-Fluoro-cis,cis-muconate <=> 4-Fluoromuconolactone (R08116, EC 5.5.1.1). Catalysed by muconate cycloisomerase: RDE2_47590.
* 4-Fluoromuconolactone => 2-Maleylacetate. 4-Fluoromuconolactone + H2O <=> 2-Maleylacetate + Hydrofluoric acid (R08121, EC 3.1.1.45). Catalysed by carboxymethylenebutenolidase: RDE2_42990.
* 3-Fluorobenzoate => 3-Fluorocyclohexadiene-cis,cis-1,2-diol-1-carboxylate. 3-Fluorobenzoate + NADH + Oxygen + H+ <=> 3-Fluorocyclohexadiene-cis,cis-1,2-diol-1-carboxylate + NAD+ (R08108, EC 1.14.12.10). Catalysed by benzoate/toluate 1,2-dioxygenase subunit alpha: RDE2_47690; benzoate/toluate 1,2-dioxygenase subunit beta: RDE2_47700; benzoate/toluate 1,2-dioxygenase reductase component: RDE2_47710.
* 3-Fluorocyclohexadiene-cis,cis-1,2-diol-1-carboxylate => 3-Fluorocatechol. 3-Fluorocyclohexadiene-cis,cis-1,2-diol-1-carboxylate + NAD+ <=> 3-Fluorocatechol + NADH + CO2 + H+ (R08111, EC 1.3.1.25). Catalysed by dihydroxycyclohexadiene carboxylate dehydrogenase: benD (RDE2_47720).
* 3-Fluorobenzoate => 5-Fluorocyclohexadiene-cis,cis-1,2-diol-1-carboxylate. 3-Fluorobenzoate + NADH + H+ + Oxygen <=> 5-Fluorocyclohexadiene-cis,cis-1,2-diol-1-carboxylate + NAD+ (R08109, EC 1.14.12.10). Catalysed by benzoate/toluate 1,2-dioxygenase subunit alpha: RDE2_47690; benzoate/toluate 1,2-dioxygenase subunit beta: RDE2_47700; benzoate/toluate 1,2-dioxygenase reductase component: RDE2_47710.
* 5-Fluorocyclohexadiene-cis,cis-1,2-diol-1-carboxylate => 4-Fluorocatechol. 5-Fluorocyclohexadiene-cis,cis-1,2-diol-1-carboxylate + NAD+ <=> 4-Fluorocatechol + NADH + CO2 + H+ (R08112, EC 1.3.1.25). Catalysed by dihydroxycyclohexadiene carboxylate dehydrogenase: benD.
* 4-Fluorobenzoate => 4-Fluorocyclohexadiene-cis,cis-1,2-diol-1-carboxylate. 4-Fluorobenzoate + NADH + H+ + Oxygen <=> 4-Fluorocyclohexadiene-cis,cis-1,2-diol-1-carboxylate + NAD+ (R08110, EC 1.14.12.10). Catalysed by benzoate/toluate 1,2-dioxygenase subunit alpha: RDE2_47690; benzoate/toluate 1,2-dioxygenase subunit beta: RDE2_47700; benzoate/toluate 1,2-dioxygenase reductase component: RDE2_47710.
* 4-Fluorocyclohexadiene-cis,cis-1,2-diol-1-carboxylate => 4-Fluorocatechol. 4-Fluorocyclohexadiene-cis,cis-1,2-diol-1-carboxylate + NAD+ <=> 4-Fluorocatechol + NADH + CO2 + H+ (R08113, EC 1.3.1.25). Catalysed by dihydroxycyclohexadiene carboxylate dehydrogenase: benD.
